One subsystem of GCA_000012845.1 (dienerlab/2026_strain_course), a genome-scale metabolic model of an organism or community that the file does not name: 6 reactions and 5 genes.

reaction | equation | compartment | EC | gene rule | PMID
acetyl-CoA:L-serine O-acetyltransferase | Acetyl-CoA + L-Serine -> CoA + O-Acetyl-L-serine | cytosol | 2.3.1.30 | CP000140_1_1058 or CP000140_1_3115 | -
O3-acetyl-L-serine:hydrogen-sulfide 2-amino-2-carboxyethyltransferase | O-Acetyl-L-serine + H2S -> Acetate + L-Cysteine | cytosol | 2.5.1.47 | CP000140_1_985 | -
O3-Acetyl-L-serine acetate-lyase (adding hydrogen sulfide) | O-Acetyl-L-serine + H2S2O3 <-> H+ + Acetate + S-sulfocysteine | cytosol | 2.5.1.47 | CP000140_1_985 | -
cysteine synthase (Selenide) | O-Acetyl-L-serine + Selenide <-> H+ + Acetate + L-Selenocysteine | cytosol | 2.5.1.47 | CP000140_1_985 | -
O3-Acetyl-L-serine acetate-lyase (adding hydrogen sulfide) | O-Acetyl-L-serine + Selenide -> H+ + Acetate + Selenocysteine | cytosol | 2.5.1.47 | CP000140_1_985 | -
O3-acetyl-L-serine:thiosulfate 2-amino-2-carboxyethyltransferase (reducing, L-cysteine-forming) | O-Acetyl-L-serine + H2S2O3 + trdrd -> H+ + Acetate + L-Cysteine + Sulfite + trdox | cytosol | 2.5.1.49 | CP000140_1_2579 or CP000140_1_3805 or CP000140_1_985 | -

Subsystem: L-cysteine biosynthesis I